One subsystem of SRR9205619.asm1 (Gibbons-Lab/2021_microbiome_course_data), a genome-scale metabolic model of an organism or community that the file does not name: 30 reactions and 30 genes.
The model file names no subsystems; reactions are grouped by the subsystem or pathway that their identifiers have in BiGG, VMH, KEGG or MetaCyc, so a group may be only a fragment of its pathway.

reaction | equation | compartment | EC | gene rule | PMID
Acireductone dioxygenase | 1,2-Dihydroxy-5-(methylthio)pent-1-en-3-one + O2 -> 4-Methylthio-2-oxobutanoate + Formate + H+ | cytosol | 1.13.11.54 | - | -
Methionine transaminase | 4-Methylthio-2-oxobutanoate + L-Glutamate <-> 2-Oxoglutarate + H+ + L-Methionine | cytosol | 2.6.1.5, 2.6.1.57 | k141_1485_1 | -
Methionine adenosyltransferase | ATP + H2O + L-Methionine -> S-Adenosyl-L-methionine + Phosphate + Diphosphate | cytosol | 2.5.1.6 | k141_2980_3 or (k141_1748_3 and k141_2980_3) | -
Cytosine 5 methyltransferase | S-Adenosyl-L-methionine + Cytosine <-> 5-Methylcytosine + S-Adenosyl-L-homocysteine + H+ | cytosol | 2.1.1.37 | k141_2606_96 | -
S-adenosylhomocysteine nucleosidase | S-Adenosyl-L-homocysteine + H2O -> Adenine + S-Ribosyl-L-homocysteine | cytosol | 3.2.2.9 | k141_2886_1 | -
S-ribosylhomocysteine cleavage enzyme | S-Ribosyl-L-homocysteine -> 4,5-dihydroxy-2,3-pentanedione + L-Homocysteine | cytosol | 4.4.1.21 | k141_1776_2 | -
Autoinducer-2 kinase | ATP + 4,5-dihydroxy-2,3-pentanedione -> ADP + (4S)-4-hydroxy-5-phosphonooxypentane-2,3-dione + H+ | cytosol | - | k141_1905_1 | -
Phospho-AI-2 isomerase | (4S)-4-hydroxy-5-phosphonooxypentane-2,3-dione -> 3-hydroxy-5-phosphonooxypentane-2,4-dione | cytosol | - | - | -
3-hydroxy-2,4-pentadione 5-phosphate thiolase | Coenzyme A + 3-hydroxy-5-phosphonooxypentane-2,4-dione -> Acetyl-CoA + Dihydroxyacetone phosphate | cytosol | - | k141_544_2 | -
Homoserine O trans acetylase | Acetyl-CoA + L-Homoserine -> O Acetyl L homoserine + Coenzyme A | cytosol | 2.3.1.31 | k141_2606_125 or k141_2606_126 | -
O acetylhomoserine  thiol  lyase | O Acetyl L homoserine + Methanethiol -> Acetate + H+ + L-Methionine | cytosol | 2.5.1.49 | k141_2606_125 or (k141_1989_3 and k141_2606_125) | -
HCYSS2 | Acetate + H+ + L-Homocysteine + Sulfite + Oxidized thioredoxin -> O Acetyl L homoserine + Reduced thioredoxin + Thiosulfate | cytosol | - | k141_2606_125 | -
O acetylhomoserine  thiol  lyase | O Acetyl L homoserine + Hydrogen sulfide -> Acetate + H+ + L-Homocysteine | cytosol | 2.5.1.49 | k141_1110_2 or k141_2606_125 | -
Metb1 (rev) | O Acetyl L homoserine + L-Cysteine <-> Acetate + L-Cystathionine + H+ | cytosol | 2.5.1.48 | k141_1110_2 or k141_3174_1 | -
Cystathionine g lyase | L-Cystathionine + H2O -> 2-Oxobutanoate + L-Cysteine + Ammonium | cytosol | 4.4.1.1 | k141_1110_2 or k141_1371_2 | -
O-succinylhomoserine lyase (L-cysteine) | L-Cysteine + O-Succinyl-L-homoserine -> L-Cystathionine + H+ + Succinate | cytosol | 2.5.1.48 | k141_1110_2 or k141_2606_125 or k141_3174_1 | -
Cystathionine b-lyase | L-Cystathionine + H2O -> L-Homocysteine + Ammonium + Pyruvate | cytosol | 4.4.1.8 | k141_1110_2 or k141_1371_2 or k141_1754_25 or k141_3174_1 or k141_419_4 | -
Adenosylhomocysteinase | S-Adenosyl-L-homocysteine + H2O <-> Adenosine + L-Homocysteine | cytosol | 3.3.1.1 | k141_1379_9 | -
Cystathionine beta synthase | L-Homocysteine + L-Serine -> L-Cystathionine + H2O | cytosol | 4.2.1.22 | k141_1989_3 or k141_346_2 | -
Homocysteine S-methyltransferase | S-Adenosyl-L-methionine + L-Homocysteine -> S-Adenosyl-L-homocysteine + H+ + L-Methionine | cytosol | 2.1.1.10 | k141_1703_85 or k141_2477_145 | -
Methionine g lyase | H2O + L-Methionine -> 2-Oxobutanoate + Methanethiol + Ammonium | cytosol | 4.4.1.11 | k141_1110_2 | -
MS_1 | L-Homocysteine + 5 Methyltetrahydropteroyltri L glutamate C25H36N8O12 <-> Tetrahydropteroyltri L glutamate C24H34N8O12 + L-Methionine | cytosol | - | k141_1754_60 | -
Homocysteine Methyltransferase | L-Homocysteine + S-Methyl-L-methionine -> H+ + 2 L-Methionine | cytosol | 2.1.1.10 | k141_2477_145 | -
Methionine synthase | 5-Methyltetrahydrofolate + L-Homocysteine -> H+ + L-Methionine + 5,6,7,8-Tetrahydrofolate | cytosol | 2.1.1.13 | k141_1347_1 or k141_221_1 or k141_2477_145 or (k141_1347_1 and k141_2477_145) | -
5 methyltetrahydropteroyltriglutamate homocysteine S methyltransferase | L-Homocysteine + 5 Methyltetrahydropteroyltri L glutamate C25H36N8O12 -> Tetrahydropteroyltri L glutamate C24H34N8O12 + L-Methionine | cytosol | 2.1.1.14 | k141_1347_1 | -
O succinylhomoserine lyase  H2S | Hydrogen sulfide + O-Succinyl-L-homoserine <-> L-Homocysteine + Succinate + H+ | cytosol | 2.5.1.-, 2.5.1.48 | k141_1110_2 or k141_2606_125 | -
O-succinylhomoserine lyase (H2S) | Hydrogen sulfide + O-Succinyl-L-homoserine <-> H+ + L-Homocysteine + Succinate | cytosol | 2.5.1.-, 2.5.1.48 | k141_1110_2 or k141_2606_125 or k141_3174_1 | -
L-methionine-S-oxide reductase | L-Methionine Sulfoxide + Reduced thioredoxin -> H2O + L-Methionine + Oxidized thioredoxin | cytosol | 1.8.4.13, 1.8.4.14 | k141_1754_18 or k141_3167_2 or (k141_1589_4 and k141_1955_3) or (k141_1589_4 and k141_3167_2) or (k141_1699_1 and k141_2218_1) or (k141_1699_1 and k141_2494_3) or (k141_1955_3 and k141_2218_1) or (k141_1955_3 and k141_2494_3) or (k141_2218_1 and k141_3167_2) or (k141_2494_3 and k141_3167_2) | -
L-methionine-R-sulfoxide reductase | L-methionine-R-sulfoxide + Reduced thioredoxin -> H2O + L-Methionine + Oxidized thioredoxin | cytosol | 1.8.4.14 | k141_1754_18 or k141_2218_1 or k141_2494_3 or (k141_1589_4 and k141_1955_3) or (k141_1589_4 and k141_3167_2) or (k141_1955_3 and k141_2218_1) or (k141_1955_3 and k141_2494_3) or (k141_2218_1 and k141_3167_2) or (k141_2494_3 and k141_3167_2) | -
O succinylhomoserine lyase  elimination   reversible | H2O + O-Succinyl-L-homoserine -> 2-Oxobutanoate + H+ + Ammonium + Succinate | cytosol | 2.5.1.48, 4.2.99.9 | k141_1110_2 or k141_3174_1 | -

Genes: k141_2886_1, k141_1379_9, k141_2606_125, k141_1989_3, k141_1110_2, k141_1905_1, k141_1485_1, k141_1371_2, k141_1754_25, k141_3174_1, k141_419_4, k141_346_2, k141_2606_96, k141_1703_85, k141_2477_145, k141_2606_126, k141_2980_3, k141_1748_3, k141_1347_1, k141_221_1, k141_1754_18, k141_3167_2, k141_1589_4, k141_1955_3, k141_1699_1, k141_2218_1, k141_2494_3, k141_1754_60, k141_544_2, k141_1776_2

Subsystem: Methionine Metabolism